Lactobacillus odoratitofui DSM 19909 = JCM 15043 (Tjmoutinho/Lactobacillus): Terpenoid backbone biosynthesis
Organism: Secundilactobacillus odoratitofui DSM 19909 = JCM 15043
9 reactions and 8 genes.
The model file names no subsystems; reactions are grouped by the subsystem or pathway that their identifiers have in BiGG, VMH, KEGG or MetaCyc, so a group may be only a fragment of its pathway.

reaction | equation | compartment | EC | gene rule | PMID
ATP:(R)-mevalonate 5-phosphotransferase | ATP + Mevalonic acid <=> ADP + H+ + 5-phosphomevalonate | cytosol | 2.7.1.36 | 1423776_._4_._peg_._1023 or 1423776_._4_._peg_._2488 | -
ATP:(R)-5-phosphomevalonate phosphotransferase | ATP + H+ + 5-phosphomevalonate <=> ADP + 5-diphosphomevalonate | cytosol | 2.7.4.2 | 1423776_._4_._peg_._1021 | -
ATP:(R)-5-diphosphomevalonate carboxy-lyase (adding ATP; isopentenyl-diphosphate-forming) | ATP + 5-diphosphomevalonate => ADP + Phosphate + CO2 + Isopentenyldiphosphate | cytosol | 4.1.1.33 | 1423776_._4_._peg_._1022 | -
Isopentenyl-diphosphate delta3-delta2-isomerase | Isopentenyldiphosphate <=> DMAPP | cytosol | 5.3.3.2 | 1423776_._4_._peg_._1020 | -
Dimethylallyl-diphosphate:isopentenyl-diphosphate | Isopentenyldiphosphate + DMAPP => PPi + H+ + Geranyldiphosphate | cytosol | 2.5.1.1 | 1423776_._4_._peg_._976 | -
Geranyl-diphosphate:isopentenyl-diphosphate geranyltrans-transferase | Isopentenyldiphosphate + Geranyldiphosphate => PPi + H+ + Farnesyldiphosphate | cytosol | 2.5.1.10 | 1423776_._4_._peg_._976 or 1423776_._4_._peg_._976 | -
Undecaprenyl diphosphate synthase | 8 Isopentenyldiphosphate + Farnesyldiphosphate <=> 8 PPi + 8 H+ + Bactoprenyl diphosphate | cytosol | 2.5.1.31 | 1423776_._4_._peg_._1187 | -
(2E,6E)-farnesyl-diphosphate:isopentenyl-diphosphate farnesyltranstransferase (adding 3 isopentenyl units) | 3 Isopentenyldiphosphate + Farnesyldiphosphate => 3 PPi + 3 H+ + all-trans-Hexaprenyl diphosphate | cytosol | 2.5.1.83 | - | -
(R)-Mevalonate:NAD+ oxidoreductase (CoA-acetylating) | 2 NAD + CoA + Mevalonic acid <=> 2 NADH + 2 H+ + HMG-CoA | cytosol | 1.1.1.88 | 1423776_._4_._peg_._2421 | -

Genes: 1423776_._4_._peg_._1020, 1423776_._4_._peg_._1022, 1423776_._4_._peg_._1023, 1423776_._4_._peg_._2488, 1423776_._4_._peg_._2421, 1423776_._4_._peg_._976, 1423776_._4_._peg_._1021, 1423776_._4_._peg_._1187